Saccharomyces cerevisiae S288C_GCF_000146045.2.faa (wupeng1998/PEAR), a genome-scale metabolic model of Saccharomyces cerevisiae S288C: subsystems with one or two reactions
The model file names no subsystems; reactions are grouped by the subsystem or pathway that their identifiers have in BiGG, VMH, KEGG or MetaCyc, so a group may be only a fragment of its pathway.

Alanine, aspartate and glutamate metabolism
- 2-Oxoglutarate + Beta-Alanine <-> L-Glutamate + Malonate semialdehyde in the cytosol. 3-Aminopropanoate 2-oxoglutarate aminotransferase, no gene assigned.

Complex Alcohol Metabolism
- (S)-3-Methyl-2-oxopentanoate + H+ -> 2 methylbutyraldehyde + CO2 in the cytosol. 3 Methyl 2 oxopentanoate decarboxylase (EC 4.1.1.72), encoded by NP_010203.1 or NP_010668.3 or NP_011601.3 or NP_013145.1 or NP_013235.1.

Nucleotides and nucleic acids
- Guanosine 3 phosphate + H2O <-> Guanosine + Phosphate in the cytosol. 3  nucleotidase  guanosine 3  phosphate (EC 3.1.3.6), encoded by NP_012072.3.
- ATP + Deoxycytidine -> ADP + DCMP + H+ in the cytosol. Deoxycytidine kinase (EC 2.7.1.145, 2.7.1.213, 2.7.1.74), encoded by NP_010303.3.

Murein Recycling
- L-alanine-D-glutamate-meso-2,6-diaminoheptanedioate [periplasm] + ATP [cytosol] + H2O [cytosol] -> L-alanine-D-glutamate-meso-2,6-diaminoheptanedioate [cytosol] + ADP [cytosol] + H+ [cytosol] + Phosphate [cytosol]. Tripeptide (LalaDgluMdap) transport via ABC system (periplasm), no gene assigned.
- L-alanine-D-glutamate-meso-2,6-diaminoheptanedioate + ATP + UDP-N-acetylmuramate -> ADP + H+ + Phosphate + UDP-N-acetylmuramoyl-L-alanyl-D-gamma-glutamyl-meso-2,6-diaminopimelate in the cytosol. UDP-N-acetylmuramate:L-alanyl-gamma-D-glutamyl-meso-diaminopimelate ligase, no gene assigned.

Aromatic Acid Breakdown
- 4-Hydroxyphenylacetaldehyde + H2O + Nicotinamide adenine dinucleotide <-> 4-Hydroxyphenylacetate + 2 H+ + Nicotinamide adenine dinucleotide - reduced in the cytosol. Aldehyde dehydrogenase  4 hydroxyphenylacetaldehyde  NAD (EC 1.2.1.53), encoded by NP_013828.1.

Aminosugars metabolism
- N-Acetyl-D-glucosamine 6-phosphate <-> N-Acetyl-D-glucosamine 1-phosphate in the cytosol. Phosphoacetylglucosamine mutase (EC 5.4.2.3), encoded by NP_010856.1.

Riboflavin metabolism
- FMN C17H19N4O9P + H2O -> Phosphate + Riboflavin C17H20N4O6 in the cytosol. Acid phosphatase (FMN) (EC 3.1.3.102, 3.1.3.2), encoded by NP_009652.2 or NP_015398.1.
- GTP + 3 H2O -> 2 5 Diamino 6 hydroxy 4 5 phosphoribosylamino pyrimidine + Formate + 2 H+ + Diphosphate in the cytosol. GTP cyclohydrolase II, encoded by NP_009520.1.

Alternate Carbon, Butanediol Metabolism
- R Acetoin + Coenzyme A + Nicotinamide adenine dinucleotide -> Acetaldehyde + Acetyl-CoA + H+ + Nicotinamide adenine dinucleotide - reduced in the cytosol. Acetoin dehydrogenase, encoded by NP_011321.1.

IMP Biosynthesis
- 5-amino-1-(5-phospho-D-ribosyl)imidazole + CO2 <-> 5-amino-1-(5-phospho-D-ribosyl)imidazole-4-carboxylate + H+ in the cytosol. Phosphoribosylaminoimidazole carboxylase (EC 4.1.1.21), encoded by NP_014771.3.

Ubiquinone and other terpenoid-quinone biosynthesis
- 2-Demethylmenaquinol 8 + S-Adenosyl-L-methionine -> S-Adenosyl-L-homocysteine + 3 H+ + Menaquinone 8 in the cytosol. AMMQLT8_2, no gene assigned.

Pentose and glucuronate interconversions
- L-Arabinose + H+ + Nicotinamide adenine dinucleotide phosphate - reduced -> L Arabinitol + Nicotinamide adenine dinucleotide phosphate in the cytosol. Arabinose reductase (EC 1.1.1.2, 1.1.1.21), encoded by NP_010159.1 or NP_011972.1 or NP_012630.1 or NP_012689.1.
- ATP + D-Ribulose -> ADP + H+ + D-Ribulose 5-phosphate in the cytosol. D-ribulokinase (D-ribulose) (EC 2.7.1.16, 2.7.1.47), encoded by NP_010394.3.

Urea cycle/amino group metabolism
- L-Arginine + H2O -> Ornithine + Urea in the cytosol. Arginase (EC 3.5.3.1), encoded by NP_015214.1.

ROS Detoxification
- 2 Hydrogen peroxide -> 2 H2O + O2 in the cytosol. Catalase (EC 1.11.1.21, 1.11.1.6), encoded by NP_011602.2.
- 2 H+ + 2 Superoxide anion -> Hydrogen peroxide + O2 in the cytosol. Superoxide dismutase (EC 1.15.1.1), encoded by NP_011872.1 or NP_012635.1 or NP_012638.1.

Heavy Metal Tolerance
- Copper [cytosol] + H+ [periplasm] + Potassium [periplasm] -> Copper [periplasm] + H+ [cytosol] + Potassium [cytosol]. Copper  Cu2  transport out via proton antiport  periplasm, encoded by NP_013970.1.

Folate biosynthesis
- Dihydroneopterin -> 2 Amino 4 hydroxy 6 hydroxymethyl 7 8 dihydropteridine + Glycolaldehyde in the cytosol. Dihydroneopterin aldolase, no gene assigned.
- 2 Amino 4 hydroxy 6 hydroxymethyl 7 8 dihydropteridine + 4-Aminobenzoate -> Dihydropteroate + H2O in the cytosol. Dihydropteroate synthase, no gene assigned.

Transport, ABC system
- ATP [cytosol] + Dimethyl sulfone [periplasm] + H2O [cytosol] -> ADP [cytosol] + Dimethyl sulfone [cytosol] + H+ [cytosol] + Phosphate [cytosol]. Dimethyl sulfone transport via ABC system  periplasm, no gene assigned.

NAD Metabolism
- Deamino-NAD+ + H2O -> AMP + 2 H+ + Nicotinate D-ribonucleotide in the cytosol. Deamino-NAD+ nucleotidohydrolase (EC 3.6.1.22, 3.6.1.9), encoded by NP_009955.2.

Pyrimidine catabolism
- 5,6-dihydrouracil + Nicotinamide adenine dinucleotide phosphate <-> H+ + Nicotinamide adenine dinucleotide phosphate - reduced + Uracil in the cytosol. Dihydrouracil dehydrogenase (NADP) (EC 1.3.1.2), encoded by NP_013631.1.

Fatty Acid Degradation
- ATP + Coenzyme A + Tetradecanoate (n-C14:0) -> AMP + Diphosphate + Tetradecanoyl-CoA (n-C14:0CoA) in the cytosol. Fatty acid  CoA ligase  tetradecanoate, encoded by NP_009781.3 or NP_012257.1 or NP_013974.1 or NP_014962.3.

Fatty acid synthesis
- Dodecanoyl-ACP (n-C12:0ACP) + 2 H+ + Malonyl-[acyl-carrier protein] + Nicotinamide adenine dinucleotide phosphate - reduced -> Acyl carrier protein + CO2 + H2O + Nicotinamide adenine dinucleotide phosphate + Cis-tetradec-7-enoyl-[acyl-carrier protein] (n-C14:1) in the cytosol. Fatty acid biosynthesis (n-C14:1), encoded by NP_012302.3.

Coenzymes and prosthetic groups
- Fe2+ + Protoporphyrin -> 2 H+ + Protoheme in the cytosol. Heme B synthesis reaction (EC 4.99.1.1), no gene assigned.

Methane metabolism
- Formate + Nicotinamide adenine dinucleotide -> CO2 + Nicotinamide adenine dinucleotide - reduced in the cytosol. Formate dehydrogenase (EC 1.2.1.2), encoded by NP_015033.1.

Sulfur metabolism
- Dimethyl sulfone + 2 Reduced FMN + 2 O2 -> Formaldehyde + 2 FMN C17H19N4O9P + 2 H2O + 5 H+ + Methanesulfonate in the cytosol. FMNH2 dependent dimethylsulfone monooxygenase, no gene assigned.

Cholesterol metabolism
- Farnesyl diphosphate + Isopentenyl diphosphate -> Geranylgeranyl diphosphate + Diphosphate in the cytosol. Farnesyltranstransferase (EC 2.5.1.29), encoded by NP_010193.1 or NP_015256.1.
- Acetoacetyl-CoA + Acetyl-CoA + H2O -> Coenzyme A + H+ + Hydroxymethylglutaryl CoA in the cytosol. Hydroxymethylglutaryl CoA synthase (EC 2.3.3.10), encoded by NP_013580.1.

Galactose metabolism
- Alpha-D-Galactose 1-phosphate + H+ + UTP <-> Diphosphate + UDPgalactose in the cytosol. Galactose 1 phosphate uridylyltransferase (EC 2.7.7.10, 2.7.7.64), encoded by NP_009574.1.
- H2O + Raffinose -> D-Galactose + Sucrose in the cytosol. Raffinose galactohydrolase (EC 3.2.1.22), encoded by NP_009743.3.

Membrane Metabolism
- 5 L Glutamyl L alanine -> 5-Oxoproline + L-Alanine in the cytosol. GGLUCT2, no gene assigned.

Glutathione metabolism
- 2 Reduced glutathione + Hydrogen peroxide -> Oxidized glutathione + 2 H2O in the cytosol. Glutathione peridoxase (EC 1.11.1.9), encoded by NP_009803.3 or NP_009895.1 or NP_010801.1 or NP_012303.1 or NP_012899.3.
- 5-Oxoproline + ATP + 2 H2O -> ADP + L-Glutamate + H+ + Phosphate in the cytosol. 5-Oxoproline amidohydrolase (ATP-hydrolysing) (ir) (EC 3.5.2.9), encoded by NP_012707.1.

Other Amino Acid Metabolism
- L-Alanine + Reduced glutathione -> Cys Gly + 5 L Glutamyl L alanine in the cytosol. G glutamyltransferase (EC 2.3.2.2), encoded by NP_013402.1.

Central Metabolism
- Myo-Inositol + Nicotinamide adenine dinucleotide -> 2-Inosose + H+ + Nicotinamide adenine dinucleotide - reduced in the cytosol. Inositol 2-dehydrogenase (EC 1.1.1.18), encoded by NP_014046.1.

Polyprenyl Metabolism
- Geranylgeranyl diphosphate + 7 Isopentenyl diphosphate + H+ -> 7 Diphosphate + Undecaprenyl diphosphate in the cytosol. IPDPUDCT, no gene assigned.

Starch and sucrose metabolism
- H2O + Maltose -> 2 D-Glucose in the cytosol. Alpha glucosidase (EC 3.2.1.20), encoded by NP_009788.3 or NP_009858.3 or NP_011803.3 or NP_011808.3 or NP_012096.1 or NP_012314.1 or NP_012319.1.
- Beta D Glucose 1 phosphate -> D-Glucose 6-phosphate in the cytosol. PGMT_2, encoded by NP_012891.4.

Inositol phosphate metabolism
- D-Glucose 6-phosphate -> 1D-myo-Inositol 1-phosphate in the cytosol. Myo Inositol 1 phosphate synthase (EC 5.5.1.4), encoded by NP_012382.2.

Nicotinate and nicotinamide metabolism
- H+ + Nicotinate + 5-Phospho-alpha-D-ribose 1-diphosphate <-> Nicotinate D-ribonucleotide + Diphosphate in the cytosol. NAPRTase (rev) (EC 2.4.2.11), encoded by NP_014852.1.
- L-Aspartate + Nicotinamide adenine dinucleotide phosphate -> 2 H+ + Iminoaspartate + Nicotinamide adenine dinucleotide phosphate - reduced in the cytosol. L-aspartate oxidase (EC 1.4.1.21), no gene assigned.

Other
- H+ + Ammonia <-> Ammonium in the cytosol. Ammomnium proton dissociation, spontaneous (no gene).

Biomass and maintenance functions
- ATP + H2O -> ADP + H+ + Phosphate in the cytosol. Nucleoside-triphosphatase (ATP) (EC 3.6.1.15, 3.6.1.3, 3.6.1.5, 3.6.1.8, 3.6.3.1, 3.6.3.10, 3.6.3.11, 3.6.3.12, 3.6.3.14, 3.6.3.15, 3.6.3.16, 3.6.3.17, 3.6.3.18, 3.6.3.19, 3.6.3.2, 3.6.3.20, 3.6.3.21, 3.6.3.22, 3.6.3.23, 3.6.3.24, 3.6.3.25, 3.6.3.26, 3.6.3.27, 3.6.3.28, 3.6.3.29, 3.6.3.3, 3.6.3.30, 3.6.3.31, 3.6.3.32, 3.6.3.33, 3.6.3.34, 3.6.3.35, 3.6.3.36, 3.6.3.37, 3.6.3.38, 3.6.3.39, 3.6.3.4, 3.6.3.40, 3.6.3.41, 3.6.3.42, 3.6.3.43, 3.6.3.44, 3.6.3.46, 3.6.3.47, 3.6.3.48, 3.6.3.49, 3.6.3.5, 3.6.3.50, 3.6.3.51, 3.6.3.52, 3.6.3.53, 3.6.3.54, 3.6.3.6, 3.6.3.7, 3.6.3.8, 3.6.3.9, 3.6.4.1, 3.6.4.10, 3.6.4.11, 3.6.4.12, 3.6.4.13, 3.6.4.2, 3.6.4.3, 3.6.4.4, 3.6.4.5, 3.6.4.6, 3.6.4.7, 3.6.4.8, 3.6.4.9), encoded by NP_010045.1 or NP_012579.1 or NP_013076.1.
- ATP + H2O -> ADP + H+ + Phosphate in the cytosol. ATP maintenance requirement (EC 3.6.1.15, 3.6.1.3, 3.6.1.5), no gene assigned.

TCA cycle
- ATP + Bicarbonate + Pyruvate -> ADP + H+ + Oxaloacetate + Phosphate in the cytosol. Pyruvate carboxylase (EC 6.4.1.1), encoded by NP_009777.1 or NP_011453.1.

Porphyrin and chlorophyll metabolism
- Dihydrosirohydrochlorin + Nicotinamide adenine dinucleotide phosphate -> H+ + Nicotinamide adenine dinucleotide phosphate - reduced + Sirohydrochlorin in the cytosol. PC2DHG, no gene assigned.

CoA Biosynthesis
- D-4'-Phosphopantothenate + ATP + L-Cysteine -> N-((R)-4-Phosphopantothenoyl)-L-cysteine + AMP + H+ + Diphosphate in the cytosol. 4'-Phosphopantothenate:L-cysteine ligase (EC 6.3.2.5), encoded by NP_012183.2.

Aromatic Compounds Degradation, Phenylacetyl CoA Catabolom
- H+ + Phenylpyruvate -> CO2 + Phenylacetaldehyde in the cytosol. Phenylpyruvate decarboxylase (EC 4.1.1.-, 4.1.1.43), encoded by NP_010668.3 or NP_011601.3 or NP_013145.1 or NP_013235.1.

Amino acid metabolism: Proline and Arginine metabolism
- 2-Oxoglutarate + O2 + L-Proline -> Trans 4 Hydroxy L proline + CO2 + Succinate in the cytosol. Prolyl 4-hydroxylase (EC 1.14.11.2), no gene assigned.

Translation
- Alpha-D-Ribose 5-phosphate + Uracil -> H2O + Pseudouridine 5 phosphate in the cytosol. Pseudouridylate synthase, no gene assigned.

Pyridoxine Metabolism
- 2 Hydrogen peroxide + Pyridoxamine -> 2 H2O + Ammonium + 0.5 O2 + Pyridoxal in the cytosol. Pyridoxal oxidase (EC 1.4.3.5), encoded by NP_009591.1.

Secondary transporters
- H+ [extracellular space] + D-Sorbitol [extracellular space] -> H+ [cytosol] + D-Sorbitol [cytosol]. D sorbitol transport in via proton symport, no gene assigned.

MAL transport
- L-Malate [cytosol] + Succinate [extracellular space] <-> L-Malate [extracellular space] + Succinate [cytosol]. SUCMALt, no gene assigned.

Phosphate and sulfur
- 3 H2O + Hydrogen sulfide + 3 Nicotinamide adenine dinucleotide phosphate <-> 5 H+ + 3 Nicotinamide adenine dinucleotide phosphate - reduced + Sulfite in the cytosol. Sulfite reductase  NADPH2 (EC 1.8.1.2), encoded by NP_015373.1.

PEP-dependent transporter
- Phosphoenolpyruvate [cytosol] + Tagatose [extracellular space] -> Pyruvate [cytosol] + D-Tagatose 6-phosphate [cytosol]. TGTpts, no gene assigned.

Amino acids and related molecules
- L-Cysteine + H2O -> Hydrogen sulfide + Ammonium + Pyruvate in the cytosol. Tryptophanase  L cysteine (EC 4.4.1.1, 4.4.1.28, 4.4.1.8), encoded by NP_011980.1.

Tryptophan metabolism
- 2-Oxoglutarate + L-Tryptophan <-> L-Glutamate + Indolepyruvate in the cytosol. Tryptophan transaminase (EC 2.6.1.27), encoded by NP_011313.1 or NP_012005.1.

Amino sugar and nucleotide sugar metabolism
- H+ + Nicotinamide adenine dinucleotide - reduced + UDP-N-acetyl-3-O-(1-carboxyvinyl)-D-glucosamine -> Nicotinamide adenine dinucleotide + UDP-N-acetylmuramate in the cytosol. UAGHD, no gene assigned.